Biosynthesis of secondary metabolites - Companilactobacillus ginsenosidimutans (part 2 of 2)
KEGG pathway lgn01110
Organism: Companilactobacillus ginsenosidimutans (Prokaryotes > Bacteria > Bacilli > Companilactobacillus)
The steps and any description are KEGG's general ones. This genome's genes are matched to them by orthology.

Further reactions
- Phosphoenolpyruvate + Glycerone <=> Pyruvate + Glycerone phosphate (R01012, EC 2.7.1.121). Catalysed by phosphoenolpyruvate---glycerone phosphotransferase subunit DhaK: ABM34_02210.
- Pyruvate <=> Phosphoenolpyruvate. ATP + Pyruvate + H2O <=> AMP + Phosphoenolpyruvate + Orthophosphate (R00199, EC 2.7.9.2). Catalysed by pyruvate, water dikinase: ABM34_06550.
- Pyruvate <=> Phosphoenolpyruvate. ATP + Pyruvate <=> ADP + Phosphoenolpyruvate (R00200, EC 2.7.1.40). Catalysed by pyruvate kinase: ABM34_02375.
- Pyruvate <=> Acetyl-CoA. Pyruvate + CoA + NAD+ <=> Acetyl-CoA + CO2 + NADH + H+ (R00209, EC 1.2.1.104). Catalysed by pyruvate dehydrogenase E1 component subunit alpha: ABM34_01965; pyruvate dehydrogenase E1 component subunit beta: ABM34_01970; dihydrolipoyl dehydrogenase: ABM34_01980; pyruvate dehydrogenase E2 component (dihydrolipoyllysine-residue acetyltransferase): ABM34_01975.
- L-Tyrosine <=> 3-(4-Hydroxyphenyl)pyruvate. L-Tyrosine + 2-Oxoglutarate <=> 3-(4-Hydroxyphenyl)pyruvate + L-Glutamate (R00734, EC 2.6.1.9). Catalysed by histidinol-phosphate aminotransferase: ABM34_11855.
- Dimethylallyl diphosphate <=> tRNA containing 6-isopentenyladenosine. Dimethylallyl diphosphate + tRNA adenine <=> Diphosphate + tRNA containing 6-isopentenyladenosine (R01122, EC 2.5.1.75). Catalysed by tRNA dimethylallyltransferase: ABM34_03580.
- Menaquinone <=> Menaquinol. Menaquinone + H+ + NADH <=> Menaquinol + NAD+ (R02964, EC 1.6.5.2). Catalysed by NAD(P)H dehydrogenase (quinone): ABM34_06045, ABM34_07575; NAD(P)H dehydrogenase (quinone): ABM34_10210.
- Phylloquinol <=> Phylloquinone. Phylloquinone + NADH + H+ <=> Phylloquinol + NAD+ (R03816, EC 1.6.5.2). Catalysed by NAD(P)H dehydrogenase (quinone): ABM34_06045, ABM34_07575; NAD(P)H dehydrogenase (quinone): ABM34_10210.
- (S)-2-Acetolactate <=> (R)-Acetoin. (S)-2-Acetolactate <=> (R)-Acetoin + CO2 (R02948, EC 4.1.1.5). Catalysed by acetolactate decarboxylase: ABM34_06370.
- 2-Oxoglutarate <=> Succinyl-CoA. 2-Oxoglutarate + CoA + NAD+ <=> Succinyl-CoA + CO2 + NADH + H+ (R08549, EC 1.2.1.105). Catalysed by dihydrolipoyl dehydrogenase: ABM34_01980.
- L-Glutamate <=> L-Glutamyl 5-phosphate. ATP + L-Glutamate <=> ADP + L-Glutamyl 5-phosphate (R00239, EC 2.7.2.11). Catalysed by glutamate 5-kinase: ABM34_06890.
- L-Glutamate <=> N-Acetyl-L-glutamate. Acetyl-CoA + L-Glutamate <=> CoA + N-Acetyl-L-glutamate (R00259, EC 2.3.1.1). Catalysed by glutamate N-acetyltransferase / amino-acid N-acetyltransferase: ABM34_10325.
- N-Acetyl-L-glutamate <=> N-Acetyl-L-glutamate 5-phosphate. ATP + N-Acetyl-L-glutamate <=> ADP + N-Acetyl-L-glutamate 5-phosphate (R02649, EC 2.7.2.8). Catalysed by acetylglutamate kinase: ABM34_10320.
- 3-Phospho-D-glycerate <=> 3-Phospho-D-glyceroyl phosphate. ATP + 3-Phospho-D-glycerate <=> ADP + 3-Phospho-D-glyceroyl phosphate (R01512, EC 2.7.2.3). Catalysed by phosphoglycerate kinase: ABM34_12320.
- 3-Phospho-D-glycerate <=> 3-Phosphonooxypyruvate. 3-Phospho-D-glycerate + NAD+ <=> 3-Phosphonooxypyruvate + NADH + H+ (R01513, EC 1.1.1.95). Catalysed by D-3-phosphoglycerate dehydrogenase / 2-oxoglutarate reductase: ABM34_06875.
- O-Phospho-L-serine <=> 3-Phosphonooxypyruvate. O-Phospho-L-serine + 2-Oxoglutarate <=> 3-Phosphonooxypyruvate + L-Glutamate (R04173, EC 2.6.1.52). Catalysed by phosphoserine aminotransferase: ABM34_06880.
- L-Cystathionine <=> L-Homocysteine. L-Cystathionine + H2O <=> L-Homocysteine + Ammonia + Pyruvate (R01286, EC 4.4.1.13). Catalysed by cysteine-S-conjugate beta-lyase: ABM34_08120, ABM34_10175; cysteine-S-conjugate beta-lyase: ABM34_09850.
- 2-Oxo-5-methylthiopentanoic acid <=> Homomethionine. 2-Oxo-5-methylthiopentanoic acid + L-Amino acid <=> Homomethionine + 2-Oxo acid (R08622, EC 2.6.1.-). Catalysed by branched-chain amino acid aminotransferase: ABM34_10640.
- L-Homocysteine <=> L-Methionine. 5-Methyltetrahydropteroyltri-L-glutamate + L-Homocysteine <=> Tetrahydropteroyltri-L-glutamate + L-Methionine (R04405, EC 2.1.1.14). Catalysed by 5-methyltetrahydropteroyltriglutamate--homocysteine methyltransferase: ABM34_06415.
- D-Glycerate <=> 2-Phospho-D-glycerate. D-Glycerate + ATP <=> 2-Phospho-D-glycerate + ADP (R08572, EC 2.7.1.165). Catalysed by glycerate 2-kinase: ABM34_07060, ABM34_09930.
- 2-Phospho-D-glycerate <=> Phosphoenolpyruvate. 2-Phospho-D-glycerate <=> Phosphoenolpyruvate + H2O (R00658, EC 4.2.1.11). Catalysed by enolase 1/2/3: eno (ABM34_12330).
- 2-Phospho-D-glycerate <=> 3-Phospho-D-glycerate (R01518, EC 5.4.2.11). Catalysed by 2,3-bisphosphoglycerate-dependent phosphoglycerate mutase: ABM34_05175, gpmA (ABM34_06560).
- Ammonia <=> L-Glutamine. L-Glutamine + H2O <=> L-Glutamate + Ammonia (R00256, EC 3.5.1.2, 6.3.5.5). Catalysed by carbamoyl-phosphate synthase large subunit: ABM34_02720, ABM34_06840; carbamoyl-phosphate synthase small subunit: ABM34_02725, ABM34_06845; phosphoribosylformylglycinamidine synthase subunit PurQ / glutaminase: ABM34_03315.
- L-Proline <=> (S)-1-Pyrroline-5-carboxylate. L-Proline + NAD+ <=> (S)-1-Pyrroline-5-carboxylate + NADH + H+ (R01248, EC 1.5.1.2). Catalysed by pyrroline-5-carboxylate reductase: ABM34_09455.
- L-Proline <=> (S)-1-Pyrroline-5-carboxylate. L-Proline + NADP+ <=> (S)-1-Pyrroline-5-carboxylate + NADPH + H+ (R01251, EC 1.5.1.2). Catalysed by pyrroline-5-carboxylate reductase: ABM34_09455.
- ATP + Glycerol <=> ADP + sn-Glycerol 3-phosphate (R00847, EC 2.7.1.30). Catalysed by glycerol kinase: glpK (ABM34_11295), glpK (ABM34_11305).
- Links Triacylglycerol and 1,2-Diacyl-sn-glycerol. Triacylglycerol + H2O <=> 1,2-Diacyl-sn-glycerol + Fatty acid (R02250, EC 3.1.1.3). Catalysed by triacylglycerol lipase: ABM34_02225, ABM34_09835.
- Phosphatidate <=> CDP-diacylglycerol. CTP + Phosphatidate <=> Diphosphate + CDP-diacylglycerol (R01799, EC 2.7.7.41). Catalysed by phosphatidate cytidylyltransferase: ABM34_03240.
- Phosphatidate <=> 1-Acyl-sn-glycerol 3-phosphate. Phosphatidate + CoA <=> 1-Acyl-sn-glycerol 3-phosphate + Acyl-CoA (R02241, EC 2.3.1.51). Catalysed by 1-acyl-sn-glycerol-3-phosphate acyltransferase: ABM34_03280.
- 1,2-Diacyl-sn-glycerol <=> Phosphatidate. ATP + 1,2-Diacyl-sn-glycerol <=> ADP + Phosphatidate (R02240, EC 2.7.1.107). Catalysed by diacylglycerol kinase (ATP): ABM34_11475.
- L-Glutamate 5-semialdehyde <=> L-Glutamyl 5-phosphate. L-Glutamate 5-semialdehyde + Orthophosphate + NADP+ <=> L-Glutamyl 5-phosphate + NADPH + H+ (R03313, EC 1.2.1.41). Catalysed by glutamate-5-semialdehyde dehydrogenase: proA (ABM34_06895).
- N-Acetyl-L-glutamate 5-semialdehyde <=> N-Acetyl-L-glutamate 5-phosphate. N-Acetyl-L-glutamate 5-semialdehyde + Orthophosphate + NADP+ <=> N-Acetyl-L-glutamate 5-phosphate + NADPH + H+ (R03443, EC 1.2.1.38). Catalysed by N-acetyl-gamma-glutamyl-phosphate reductase: ABM34_10330.
- L-Ornithine <=> Putrescine. L-Ornithine <=> Putrescine + CO2 (R00670, EC 4.1.1.17). Catalysed by ornithine decarboxylase: ABM34_12660.
- sn-Glycerol 3-phosphate <=> Glycerone phosphate. sn-Glycerol 3-phosphate + FAD <=> Glycerone phosphate + FADH2 (R00848, EC 1.1.5.3). Catalysed by glycerol-3-phosphate dehydrogenase: ABM34_05690.
- sn-Glycerol 3-phosphate <=> 1-Acyl-sn-glycerol 3-phosphate. Acyl phosphate + sn-Glycerol 3-phosphate <=> 1-Acyl-sn-glycerol 3-phosphate + Orthophosphate (R12241, EC 2.3.1.275). Catalysed by acyl phosphate:glycerol-3-phosphate acyltransferase: ABM34_02575.
- D-Ribulose 5-phosphate <=> D-Xylulose 5-phosphate (R01529, EC 5.1.3.1). Catalysed by ribulose-phosphate 3-epimerase: ABM34_03435.
- 2-Polyprenyl-6-methoxy-1,4-benzoquinone <=> 2-Polyprenyl-3-methyl-6-methoxy-1,4-benzoquinone. 2-Polyprenyl-6-methoxy-1,4-benzoquinone + S-Adenosyl-L-methionine <=> 2-Polyprenyl-3-methyl-6-methoxy-1,4-benzoquinone + S-Adenosyl-L-homocysteine (R08774). Catalysed by demethylmenaquinone methyltransferase / 2-methoxy-6-polyprenyl-1,4-benzoquinol methylase: ABM34_10725.
- D-Fructose 6-phosphate <=> D-Fructose 1,6-bisphosphate. ATP + D-Fructose 6-phosphate <=> ADP + D-Fructose 1,6-bisphosphate (R00756, EC 2.7.1.11). Catalysed by 6-phosphofructokinase 1: ABM34_02370.
- D-Fructose 1,6-bisphosphate <=> Glycerone phosphate + D-Glyceraldehyde 3-phosphate (R01068, EC 4.1.2.13). Catalysed by fructose-bisphosphate aldolase, class II: ABM34_11615.
- D-Glyceraldehyde 3-phosphate <=> Glycerone phosphate (R01015, EC 5.3.1.1). Catalysed by triosephosphate isomerase (TIM): tpiA (ABM34_12325).
- D-Glyceraldehyde 3-phosphate <=> 3-Phospho-D-glyceroyl phosphate. D-Glyceraldehyde 3-phosphate + Orthophosphate + NAD+ <=> 3-Phospho-D-glyceroyl phosphate + NADH + H+ (R01061, EC 1.2.1.12). Catalysed by glyceraldehyde 3-phosphate dehydrogenase (phosphorylating): ABM34_12315.
- D-Glyceraldehyde 3-phosphate + D-Fructose 6-phosphate <=> D-Erythrose 4-phosphate + D-Xylulose 5-phosphate. D-Fructose 6-phosphate + D-Glyceraldehyde 3-phosphate <=> D-Erythrose 4-phosphate + D-Xylulose 5-phosphate (R01067, EC 2.2.1.1). Catalysed by transketolase: ABM34_08175.
- D-Glyceraldehyde 3-phosphate + Sedoheptulose 7-phosphate <=> D-Xylulose 5-phosphate + D-Ribose 5-phosphate. Sedoheptulose 7-phosphate + D-Glyceraldehyde 3-phosphate <=> D-Ribose 5-phosphate + D-Xylulose 5-phosphate (R01641, EC 2.2.1.1). Catalysed by transketolase: ABM34_08175.
- D-Ribose 5-phosphate <=> 5-Phospho-alpha-D-ribose 1-diphosphate. ATP + D-Ribose 5-phosphate <=> AMP + 5-Phospho-alpha-D-ribose 1-diphosphate (R01049, EC 2.7.6.1). Catalysed by ribose-phosphate pyrophosphokinase: ABM34_05710, ABM34_11105.
- D-Ribose 5-phosphate <=> D-Ribulose 5-phosphate (R01056, EC 5.3.1.6). Catalysed by ribose 5-phosphate isomerase A: ABM34_05145.
- D-Fructose 6-phosphate <=> D-Fructose 1,6-bisphosphate. D-Fructose 1,6-bisphosphate + H2O <=> D-Fructose 6-phosphate + Orthophosphate (R00762, EC 3.1.3.11). Catalysed by fructose-1,6-bisphosphatase III: ABM34_10695.
- 2-Oxoadipate <=> Glutaryl-CoA. 2-Oxoadipate + CoA + NAD+ <=> Glutaryl-CoA + CO2 + NADH + H+ (R01933, EC 1.2.1.-). Catalysed by dihydrolipoyl dehydrogenase: ABM34_01980.
- Indole <=> L-Tryptophan. L-Serine + Indole <=> L-Tryptophan + H2O (R00674, EC 4.2.1.20). Catalysed by tryptophan synthase alpha chain: ABM34_10965; tryptophan synthase beta chain: ABM34_10970.
- Isocitrate <=> Oxalosuccinate. Isocitrate + NADP+ <=> Oxalosuccinate + NADPH + H+ (R01899, EC 1.1.1.42). Catalysed by isocitrate dehydrogenase: ABM34_07295.
- Oxalosuccinate <=> 2-Oxoglutarate. Oxalosuccinate <=> 2-Oxoglutarate + CO2 (R00268, EC 1.1.1.42). Catalysed by isocitrate dehydrogenase: ABM34_07295.
- (S)-Malate <=> Fumarate. (S)-Malate <=> Fumarate + H2O (R01082, EC 4.2.1.2). Catalysed by fumarate hydratase, class II: ABM34_06380.
- D-Glucose 1-phosphate <=> alpha-D-Glucose 6-phosphate (R00959, EC 5.4.2.2). Catalysed by phosphoglucomutase: ABM34_12210.
- alpha-D-Glucose 6-phosphate <=> beta-D-Glucose 6-phosphate (R02739, EC 5.3.1.9). Catalysed by glucose-6-phosphate isomerase: pgi (ABM34_00480).
- beta-D-Glucose 6-phosphate <=> D-Glucono-1,5-lactone 6-phosphate. beta-D-Glucose 6-phosphate + NADP+ <=> D-Glucono-1,5-lactone 6-phosphate + NADPH + H+ (R02736, EC 1.1.1.363, 1.1.1.49). Catalysed by glucose-6-phosphate 1-dehydrogenase: ABM34_04855.
- D-Glucono-1,5-lactone 6-phosphate <=> 6-Phospho-D-gluconate. D-Glucono-1,5-lactone 6-phosphate + H2O <=> 6-Phospho-D-gluconate (R02035, EC 3.1.1.31). Catalysed by 6-phosphogluconolactonase: ABM34_12045.
- 6-Phospho-D-gluconate <=> D-Ribulose 5-phosphate. 6-Phospho-D-gluconate + NADP+ <=> D-Ribulose 5-phosphate + CO2 + NADPH + H+ (R01528, EC 1.1.1.44). Catalysed by 6-phosphogluconate dehydrogenase: ABM34_03675, ABM34_11160.
- 6-Phospho-D-gluconate <=> D-Ribulose 5-phosphate. 6-Phospho-D-gluconate + NAD+ <=> D-Ribulose 5-phosphate + CO2 + NADH + H+ (R10221, EC 1.1.1.343). Catalysed by 6-phosphogluconate dehydrogenase: ABM34_03675, ABM34_11160.
- beta-D-Glucose 6-phosphate <=> D-Glucono-1,5-lactone 6-phosphate. beta-D-Glucose 6-phosphate + NAD+ <=> D-Glucono-1,5-lactone 6-phosphate + NADH + H+ (R10907, EC 1.1.1.363). Catalysed by glucose-6-phosphate 1-dehydrogenase: ABM34_04855.
- alpha-D-Glucose 6-phosphate <=> beta-D-Fructose 6-phosphate (R02740, EC 5.3.1.9). Catalysed by glucose-6-phosphate isomerase: pgi.
- alpha-D-Glucose 6-phosphate <=> D-Fructose 6-phosphate (R13199, EC 5.3.1.9). Catalysed by glucose-6-phosphate isomerase: pgi.
- D-Glucose 1-phosphate <=> D-Glucose 6-phosphate (R08639, EC 5.4.2.2). Catalysed by phosphoglucomutase: ABM34_12210.
- D-Glucose 6-phosphate <=> D-Glucose. ATP + D-Glucose <=> ADP + D-Glucose 6-phosphate (R00299, EC 2.7.1.2). Catalysed by glucokinase: ABM34_03600.
- D-Gluconic acid <=> 6-Phospho-D-gluconate. ATP + D-Gluconic acid <=> ADP + 6-Phospho-D-gluconate (R01737, EC 2.7.1.12). Catalysed by gluconokinase: ABM34_11165.
- D-Glucose 6-phosphate <=> D-Fructose 6-phosphate (R00771, EC 5.3.1.9). Catalysed by glucose-6-phosphate isomerase: pgi.
- 1D-myo-Inositol 3-phosphate <=> myo-Inositol. 1D-myo-Inositol 3-phosphate + H2O <=> myo-Inositol + Orthophosphate (R01187, EC 3.1.3.25). Catalysed by myo-inositol-1(or 4)-monophosphatase: ABM34_00655, ABM34_01990.
- myo-Inositol <=> 2,4,6/3,5-Pentahydroxycyclohexanone. myo-Inositol + NAD+ <=> 2,4,6/3,5-Pentahydroxycyclohexanone + NADH + H+ (R01183, EC 1.1.1.18). Catalysed by myo-inositol 2-dehydrogenase / D-chiro-inositol 1-dehydrogenase: ABM34_10235, ABM34_10245, ABM34_10255, ABM34_10260, ABM34_10270, ABM34_10290.
- L-Homoserine <=> O-Succinyl-L-homoserine. Succinyl-CoA + L-Homoserine <=> CoA + O-Succinyl-L-homoserine (R01777, EC 2.3.1.46). Catalysed by homoserine O-succinyltransferase/O-acetyltransferase: ABM34_09865.
- Penicillin <=> 6-Aminopenicillanate. Penicillin + H2O <=> Carboxylate + 6-Aminopenicillanate (R02170, EC 3.5.1.11). Catalysed by penicillin V amidase: ABM34_07110.
- Fe-coproporphyrin III <=> Coproporphyrin III. Fe-coproporphyrin III + 2 H+ <=> Coproporphyrin III + Fe2+ (R11329, EC 4.99.1.9). Catalysed by protoporphyrin/coproporphyrin ferrochelatase: ABM34_09240.
- Aminofructose 6-phosphate <=> Iminoerythrose 4-phosphate. Aminofructose 6-phosphate + D-Ribose 5-phosphate <=> Iminoerythrose 4-phosphate + Sedoheptulose 7-phosphate (R06590, EC 2.2.1.1). Catalysed by transketolase: ABM34_08175.
- AMP <=> ADP. ATP + AMP <=> 2 ADP (R00127, EC 2.7.4.3). Catalysed by adenylate kinase: ABM34_05350.
- IMP <=> 1-(5'-Phosphoribosyl)-5-formamido-4-imidazolecarboxamide. IMP + H2O <=> 1-(5'-Phosphoribosyl)-5-formamido-4-imidazolecarboxamide (R01127, EC 3.5.4.10). Catalysed by phosphoribosylaminoimidazolecarboxamide formyltransferase / IMP cyclohydrolase: purH (ABM34_03290).
- IMP <=> Xanthosine 5'-phosphate. IMP + NAD+ + H2O <=> Xanthosine 5'-phosphate + NADH + H+ (R01130, EC 1.1.1.205). Catalysed by IMP dehydrogenase: ABM34_09770.
- Xanthosine 5'-phosphate <=> Xanthine. Xanthosine 5'-phosphate + Diphosphate <=> Xanthine + 5-Phospho-alpha-D-ribose 1-diphosphate (R02142, EC 2.4.2.22, 2.4.2.8). Catalysed by hypoxanthine phosphoribosyltransferase: ABM34_05560; xanthine phosphoribosyltransferase: ABM34_11430.
- L-Asparagine <=> L-Aspartate. ATP + L-Aspartate + Ammonia <=> AMP + Diphosphate + L-Asparagine (R00483, EC 6.3.1.1). Catalysed by aspartate--ammonia ligase: ABM34_07670.
- L-Asparagine <=> L-Aspartate. ATP + L-Aspartate + L-Glutamine + H2O <=> AMP + Diphosphate + L-Asparagine + L-Glutamate (R00578, EC 6.3.5.4). Catalysed by asparagine synthase (glutamine-hydrolysing): ABM34_07020.
- (S)-Lactate <=> Pyruvate. (S)-Lactate + NAD+ <=> Pyruvate + NADH + H+ (R00703, EC 1.1.1.27). Catalysed by L-lactate dehydrogenase: ABM34_02645, ldh (ABM34_05600), ABM34_10645.
- Ethanol <=> Acetaldehyde. Ethanol + NAD+ <=> Acetaldehyde + NADH + H+ (R00754, EC 1.1.1.1). Catalysed by acetaldehyde dehydrogenase / alcohol dehydrogenase: ABM34_12530.
- 5-Phosphoribosylamine <=> 5-Phospho-alpha-D-ribose 1-diphosphate. 5-Phosphoribosylamine + Diphosphate + L-Glutamate <=> L-Glutamine + 5-Phospho-alpha-D-ribose 1-diphosphate + H2O (R01072, EC 2.4.2.14). Catalysed by amidophosphoribosyltransferase: ABM34_03305.
- L-Leucine <=> 4-Methyl-2-oxopentanoate. L-Leucine + 2-Oxoglutarate <=> 4-Methyl-2-oxopentanoate + L-Glutamate (R01090, EC 2.6.1.42). Catalysed by branched-chain amino acid aminotransferase: ABM34_10640.
- alpha-D-Glucose <=> beta-D-Glucose (R01602, EC 5.1.3.3). Catalysed by aldose 1-epimerase: ABM34_03065.
- beta-D-Glucose <=> beta-D-Glucose 6-phosphate. ATP + beta-D-Glucose <=> ADP + beta-D-Glucose 6-phosphate (R01600, EC 2.7.1.2). Catalysed by glucokinase: ABM34_03600.
- Apo-[acyl-carrier protein] <=> Acyl-carrier protein. CoA + Apo-[acyl-carrier protein] <=> Adenosine 3',5'-bisphosphate + Acyl-carrier protein (R01625, EC 2.7.8.7). Catalysed by holo-[acyl-carrier protein] synthase: ABM34_05630.
- alpha-D-Glucose <=> alpha-D-Glucose 6-phosphate. ATP + alpha-D-Glucose <=> ADP + alpha-D-Glucose 6-phosphate (R01786, EC 2.7.1.2). Catalysed by glucokinase: ABM34_03600.
- (S)-3-Hydroxybutanoyl-CoA <=> Acetoacetyl-CoA. (S)-3-Hydroxybutanoyl-CoA + NAD+ <=> Acetoacetyl-CoA + NADH + H+ (R01975, EC 1.1.1.35). Catalysed by 3-hydroxyacyl-CoA dehydrogenase: ABM34_00430.
- N-Acetylornithine <=> N-Acetyl-L-glutamate 5-semialdehyde. N-Acetylornithine + 2-Oxoglutarate <=> N-Acetyl-L-glutamate 5-semialdehyde + L-Glutamate (R02283, EC 2.6.1.11). Catalysed by acetylornithine/N-succinyldiaminopimelate aminotransferase: argD (ABM34_10315).
- Prunasin <=> Mandelonitrile. Prunasin + H2O <=> Mandelonitrile + D-Glucose (R02558, EC 3.2.1.21). Catalysed by beta-glucosidase: ABM34_00435.
- N6-Acetyl-LL-2,6-diaminoheptanedioate <=> LL-2,6-Diaminoheptanedioate. N6-Acetyl-LL-2,6-diaminoheptanedioate + H2O <=> Acetate + LL-2,6-Diaminoheptanedioate (R02733, EC 3.5.1.47). Catalysed by N-acetyldiaminopimelate deacetylase: ABM34_04185.
- Prunasin <=> Amygdalin. Prunasin + D-Glucose <=> Amygdalin + H2O (R02985, EC 3.2.1.21). Catalysed by beta-glucosidase: ABM34_00435.
- 5-Phosphoribosylamine <=> 5'-Phosphoribosylglycinamide. ATP + 5-Phosphoribosylamine + Glycine <=> ADP + Orthophosphate + 5'-Phosphoribosylglycinamide (R04144, EC 6.3.4.13). Catalysed by phosphoribosylamine---glycine ligase: ABM34_03285.
- 5'-Phosphoribosylglycinamide <=> 5'-Phosphoribosyl-N-formylglycinamide. 10-Formyltetrahydrofolate + 5'-Phosphoribosylglycinamide <=> Tetrahydrofolate + 5'-Phosphoribosyl-N-formylglycinamide (R04325, EC 2.1.2.2). Catalysed by phosphoribosylglycinamide formyltransferase 1: ABM34_03295.
- 5'-Phosphoribosyl-N-formylglycinamide <=> 2-(Formamido)-N1-(5'-phosphoribosyl)acetamidine. ATP + 5'-Phosphoribosyl-N-formylglycinamide + L-Glutamine + H2O <=> ADP + Orthophosphate + 2-(Formamido)-N1-(5'-phosphoribosyl)acetamidine + L-Glutamate (R04463, EC 6.3.5.3). Catalysed by phosphoribosylformylglycinamidine synthase subunit PurS: ABM34_03320; phosphoribosylformylglycinamidine synthase subunit PurQ / glutaminase: ABM34_03315; phosphoribosylformylglycinamidine synthase subunit PurL: ABM34_03310.
- 2-(Formamido)-N1-(5'-phosphoribosyl)acetamidine <=> Aminoimidazole ribotide. ATP + 2-(Formamido)-N1-(5'-phosphoribosyl)acetamidine <=> ADP + Orthophosphate + Aminoimidazole ribotide (R04208, EC 6.3.3.1). Catalysed by phosphoribosylformylglycinamidine cyclo-ligase: ABM34_03300.
- Aminoimidazole ribotide <=> 5-Carboxyamino-1-(5-phospho-D-ribosyl)imidazole. ATP + Aminoimidazole ribotide + HCO3- <=> ADP + Orthophosphate + 5-Carboxyamino-1-(5-phospho-D-ribosyl)imidazole (R07404, EC 6.3.4.18). Catalysed by 5-(carboxyamino)imidazole ribonucleotide synthase: ABM34_03330, ABM34_11435.
- 5-Carboxyamino-1-(5-phospho-D-ribosyl)imidazole <=> 1-(5-Phospho-D-ribosyl)-5-amino-4-imidazolecarboxylate (R07405, EC 5.4.99.18). Catalysed by 5-(carboxyamino)imidazole ribonucleotide mutase: ABM34_03335.
- 1-(5-Phospho-D-ribosyl)-5-amino-4-imidazolecarboxylate <=> 1-(5'-Phosphoribosyl)-5-amino-4-(N-succinocarboxamide)-imidazole. ATP + 1-(5-Phospho-D-ribosyl)-5-amino-4-imidazolecarboxylate + L-Aspartate <=> ADP + Orthophosphate + 1-(5'-Phosphoribosyl)-5-amino-4-(N-succinocarboxamide)-imidazole (R04591, EC 6.3.2.6). Catalysed by phosphoribosylaminoimidazole-succinocarboxamide synthase: ABM34_03325.
- 1-(5'-Phosphoribosyl)-5-amino-4-(N-succinocarboxamide)-imidazole <=> 1-(5'-Phosphoribosyl)-5-amino-4-imidazolecarboxamide. 1-(5'-Phosphoribosyl)-5-amino-4-(N-succinocarboxamide)-imidazole <=> Fumarate + 1-(5'-Phosphoribosyl)-5-amino-4-imidazolecarboxamide (R04559, EC 4.3.2.2). Catalysed by adenylosuccinate lyase: ABM34_11440.
- 1-(5'-Phosphoribosyl)-5-amino-4-imidazolecarboxamide <=> 1-(5'-Phosphoribosyl)-5-formamido-4-imidazolecarboxamide. 10-Formyltetrahydrofolate + 1-(5'-Phosphoribosyl)-5-amino-4-imidazolecarboxamide <=> Tetrahydrofolate + 1-(5'-Phosphoribosyl)-5-formamido-4-imidazolecarboxamide (R04560, EC 2.1.2.3). Catalysed by phosphoribosylaminoimidazolecarboxamide formyltransferase / IMP cyclohydrolase: purH.
- (2S,3S)-3-Hydroxy-2-methylbutanoyl-CoA <=> 2-Methylacetoacetyl-CoA. (2S,3S)-3-Hydroxy-2-methylbutanoyl-CoA + NAD+ <=> 2-Methylacetoacetyl-CoA + NADH + H+ (R04203, EC 1.1.1.35). Catalysed by 3-hydroxyacyl-CoA dehydrogenase: ABM34_00430.
- N6-Acetyl-LL-2,6-diaminoheptanedioate <=> N-Acetyl-L-2-amino-6-oxopimelate. N6-Acetyl-LL-2,6-diaminoheptanedioate + 2-Oxoglutarate <=> N-Acetyl-L-2-amino-6-oxopimelate + L-Glutamate (R04467, EC 2.6.1.-). Catalysed by aminotransferase: ABM34_04160, ABM34_04165, ABM34_11365.
- 2-Octaprenyl-6-methoxy-1,4-benzoquinone <=> 2-Octaprenyl-3-methyl-6-methoxy-1,4-benzoquinone. 2-Octaprenyl-6-methoxy-1,4-benzoquinone + S-Adenosyl-L-methionine <=> 2-Octaprenyl-3-methyl-6-methoxy-1,4-benzoquinone + S-Adenosyl-L-homocysteine (R04990). Catalysed by demethylmenaquinone methyltransferase / 2-methoxy-6-polyprenyl-1,4-benzoquinol methylase: ABM34_10725.
- Links Sinigrin and Sinigrin-6-phosphate. Sinigrin + Protein N(pi)-phospho-L-histidine <=> Sinigrin-6-phosphate + Protein histidine (R13791, EC 2.7.1.-). Catalysed by beta-glucoside PTS system EIICBA component: ABM34_00865.
- UDP-glucose <=> D-Glucose 1-phosphate. UTP + D-Glucose 1-phosphate <=> Diphosphate + UDP-glucose (R00289, EC 2.7.7.9). Catalysed by UTP--glucose-1-phosphate uridylyltransferase: ABM34_11660.
- D-Fructose <=> D-Fructose 6-phosphate. ATP + D-Fructose <=> ADP + D-Fructose 6-phosphate (R00760, EC 2.7.1.4). Catalysed by fructokinase: ABM34_09730.
- Enzyme N6-(dihydrolipoyl)lysine + NAD+ <=> Enzyme N6-(lipoyl)lysine + NADH + H+ (R07618, EC 1.8.1.4). Catalysed by dihydrolipoyl dehydrogenase: ABM34_01980.
- Sinigrin-6-phosphate + H2O <=> Allyl isothiocyanate + Sulfate + D-Glucose 6-phosphate (R13792, EC 3.2.1.86). Catalysed by 6-phospho-beta-glucosidase: ABM34_07720.

Other genes on the map
- ABM34_03405: phosphate acyltransferase [K03621; EC 2.3.1.274]

Modules complete in this genome
- Cysteine biosynthesis, serine => cysteine (M00021)
- Tryptophan biosynthesis, chorismate => tryptophan (M00023)
- C10-C20 isoprenoid biosynthesis, bacteria (M00364)
- Histidine biosynthesis, PRPP => histidine (M00026)
- Threonine biosynthesis, aspartate => homoserine => threonine (M00018)
